One subsystem of AGORA 1.03 Acidaminococcus intestini RyC-MR95, a genome-scale metabolic model of Acidaminococcus intestini RyC-MR95: 15 reactions and 16 genes.

- Citrate <-> Isocitrate in the cytosol. Aconitase (EC 4.2.1.3), encoded by 568816.8.peg.587.
- cis-Aconitate + H2O <-> Isocitrate in the cytosol. aconitase (half-reaction B, Isocitrate hydro-lyase) (EC 4.2.1.3), encoded by 568816.8.peg.587.
- Isocitrate + NADP+ -> 2-Oxoglutarate + CO2 + NADPH in the cytosol. Isocitrate Dehydrogenase (NADP), encoded by 568816.8.peg.2057.
- CO2 + Reduced ferredoxin + Succinyl-CoA <-> 2-Oxoglutarate + CoA + Oxidized ferredoxin + H+ in the cytosol. 2-oxoglutarate synthase (rev), encoded by (568816.8.peg.1548 and 568816.8.peg.1549) or (568816.8.peg.612 and 568816.8.peg.613 and 568816.8.peg.614).
- Citrate <-> cis-Aconitate + H2O in the cytosol. aconitase (half-reaction A, Citrate hydro-lyase) (EC 4.2.1.3), encoded by 568816.8.peg.587.
- Citrate -> acetate + Oxaloacetate in the cytosol. Citrate Lyase (EC 4.1.3.6), encoded by 568816.8.peg.562 or 568816.8.peg.564 or 568816.8.peg.561.
- ATP + Oxaloacetate <-> ADP + CO2 + Phosphoenolpyruvate in the cytosol. phosphoenolpyruvate carboxykinase, encoded by 568816.8.peg.470.
- FADH2 + Ubiquinone-8 <-> FAD + Ubiquinol-8 in the cytosol. succinate dehyrdogenase, no gene assigned.
- Fumarate + Menaquinol 8 -> Menaquinone 8 + Succinate in the cytosol. fumarate reductase, no gene assigned.
- FAD + Succinate <-> FADH2 + Fumarate in the cytosol. succinate dehydrogenase (EC 1.3.5.1), no gene assigned.
- 2-Demethylmenaquinol 8 + Fumarate -> 2-Demethylmenaquinone 8 + Succinate in the cytosol. fumarate reductase (EC 1.3.99.1), no gene assigned.
- Fumarate + Ubiquinol-8 -> Ubiquinone-8 + Succinate in the cytosol. fumarate reductase, no gene assigned.
- Fumarate + H2O <-> (S)-malate(2-) in the cytosol. Fumarase (EC 4.2.1.2), encoded by 568816.8.peg.2370.
- (S)-malate(2-) + NAD+ -> CO2 + NADH + pyruvate in the cytosol. malic enzyme (NAD) (EC 1.1.1.38, 1.1.1.39), encoded by 568816.8.peg.1455.
- ATP + Bicarbonate + pyruvate -> ADP + H+ + Oxaloacetate + phosphate in the cytosol. pyruvate carboxylase (EC 6.4.1.1), encoded by 568816.8.peg.1065 or (568816.8.peg.888 or 568816.8.peg.297).

Genes: 568816.8.peg.587, 568816.8.peg.562, 568816.8.peg.564, 568816.8.peg.561, 568816.8.peg.2370, 568816.8.peg.2057, 568816.8.peg.1455, 568816.8.peg.1548, 568816.8.peg.1549, 568816.8.peg.612, 568816.8.peg.613, 568816.8.peg.614, 568816.8.peg.1065, 568816.8.peg.888, 568816.8.peg.297, 568816.8.peg.470

Subsystem: Citric acid cycle